# Cardiolipin Biosynthesis CL(i-14:0/i-24:0/25:0/a-25:0) (PW520283)

Organism: Homo sapiens
Category: Metabolic

## Summary
Cardiolipin (CL) is an important component of the inner mitochondrial membrane where it constitutes about 20% of the total lipid composition. It is essential for the optimal function of numerous enzymes that are involved in mitochondrial energy metabolism (Wikipedia). Cardiolipin biosynthesis occurs mainly in the mitochondria, but there also exists an alternative synthesis route for CDP-diacylglycerol that takes place in the endoplasmic reticulum. This second route may supplement this pathway. All membrane-localized enzymes are coloured dark green in the image. First, dihydroxyacetone phosphate (or glycerone phosphate) from glycolysis is used by the cytosolic enzyme glycerol-3-phosphate dehydrogenase [NAD(+)] to synthesize sn-glycerol 3-phosphate. Second, the mitochondrial outer membrane enzyme glycerol-3-phosphate acyltransferase esterifies an acyl-group to the sn-1 position of sn-glycerol 3-phosphate to form 1-acyl-sn-glycerol 3-phosphate (lysophosphatidic acid or LPA). Third, the enzyme 1-acyl-sn-glycerol-3-phosphate acyltransferase converts LPA into phosphatidic acid (PA or 1,2-diacyl-sn-glycerol 3-phosphate) by esterifying an acyl-group to the sn-2 position of the glycerol backbone. PA is then transferred to the inner mitochondrial membrane to continue cardiolipin synthesis. Fourth, magnesium-dependent phosphatidate cytidylyltransferase catalyzes the conversion of PA into CDP-diacylglycerol. Fifth, CDP-diacylglycerol--glycerol-3-phosphate 3-phosphatidyltransferase synthesizes phosphatidylglycerophosphate (PGP). Sixth, phosphatidylglycerophosphatase and protein-tyrosine phosphatase dephosphorylates PGP to form phosphatidylglycerol (PG). Last, cardiolipin synthase catalyzes the synthesis of cardiolipin by transferring a phosphatidyl group from a second CDP-diacylglycerol to PG. It requires a divalent metal cation cofactor.

## Proteins
Glycerol-3-phosphate dehydrogenase [NAD(+)], cytoplasmic (GPD1, P21695); 1-Acyl-sn-glycerol-3-phosphate acyltransferase epsilon (AGPAT5, Q9NUQ2); Phosphatidate cytidylyltransferase 2 (CDS2, O95674); CDP-diacylglycerol--glycerol-3-phosphate 3-phosphatidyltransferase, mitochondrial (PGS1, Q32NB8); Phosphatidylglycerophosphatase and protein-tyrosine phosphatase 1 (PTPMT1, Q8WUK0); Cardiolipin synthase (CRLS1, Q9UJA2); Glycerol-3-phosphate acyltransferase

## Genes in the diagram
GPAM

## Metabolites
CDP-DG(i-14:0/i-24:0); Coenzyme A; Cytidine monophosphate; Cytidine triphosphate; Dihydroxyacetone phosphate; Glycerol 3-phosphate; Hydrogen Ion; Isotetracosanoyl-CoA; Isotetradecanoyl-CoA; LysoPA(i-14:0/0:0); NAD; NADH; PG(16:0/16:0); Phosphate; Pyrophosphate; Water

## Reactions among these elements
1. Dihydroxyacetone phosphate + NADH => Glycerol 3-phosphate + NAD; catalysed by Glycerol-3-phosphate dehydrogenase [NAD(+)], cytoplasmic (GPD1)
2. Isotetradecanoyl-CoA + Glycerol 3-phosphate => Coenzyme A + LysoPA(i-14:0/0:0); catalysed by Glycerol-3-phosphate acyltransferase (GPAM)

## References
PMID 16678169, PMID 21173190, PMID 22409430, PMID 18238778